One subsystem of AGORA2 Escherichia coli KTE181, a genome-scale metabolic model of Escherichia coli KTE181, version 2.01: 13 reactions and 14 genes.

- N6-(1,2-Dicarboxyethyl)-AMP <-> AMP + Fumarate in the cytosol. adenylsuccinate lyase (EC 4.3.2.2), encoded by (WP_000423742.1 or A139_RS20980) or (A139_RS20980 or WP_000423742.1). Rhea 16856; KEGG R01083; MetaNetX MNXR95493.
- (S)-2-[5-Amino-1-(5-phospho-D-ribosyl)imidazole-4-carboxamido]succinate <-> 5-Amino-1-(5-Phospho-D-ribosyl)imidazole-4-carboxamide + Fumarate in the cytosol. adenylosuccinate lyase (EC 4.3.2.2), encoded by (A139_RS20980 or WP_000423742.1) or (WP_000423742.1 or A139_RS20980). MetaNetX MNXR95494.
- 10-Formyltetrahydrofolate + 5-Amino-1-(5-Phospho-D-ribosyl)imidazole-4-carboxamide <-> 5-Formamido-1-(5-phospho-D-ribosyl)imidazole-4-carboxamide + 5,6,7,8-Tetrahydrofolate in the cytosol. Phosphoribosylaminoimidazolecarboxamide Formyltransferase (EC 2.1.2.3), encoded by 1181727.3.4157_12.peg. Rhea 22195; KEGG R04560; MetaNetX MNXR95639.
- H2O + IMP <-> 5-Formamido-1-(5-phospho-D-ribosyl)imidazole-4-carboxamide in the cytosol. IMP Cyclohydrolase (EC 2.1.2.3, 3.5.4.10), encoded by 1181727.3.4157_12.peg. Rhea 18448; KEGG R01127; MetaNetX MNXR100783.
- L-glutamine + H2O + 5-Phospho-alpha-D-ribose 1-diphosphate -> L-glutamate + Diphosphate + 5-Phospho-beta-D-ribosylamine in the cytosol. Glutamine Phosphoribosyldiphosphate Amidotransferase (EC 2.4.2.14), encoded by 1181727.3.2311.peg. Rhea 14908; KEGG R01072; MetaNetX MNXR100287.
- ATP + Glycine + 5-Phospho-beta-D-ribosylamine -> ADP + N1-(5-Phospho-D-ribosyl)glycinamide + H+ + phosphate in the cytosol. phosphoribosylglycinamide synthetase (EC 6.3.4.13), encoded by 1181727.3.4156.peg. MetaNetX MNXR69784.
- 10-Formyltetrahydrofolate + N1-(5-Phospho-D-ribosyl)glycinamide -> N2-Formyl-N1-(5-phospho-D-ribosyl)glycinamide + H+ + 5,6,7,8-Tetrahydrofolate in the cytosol. phosphoribosylglycinamide formyltransferase, irreversible (EC 2.1.2.2), encoded by 1181727.3.1702_4.peg or 1181727.3.2473_3.peg. MetaNetX MNXR2551.
- ATP + N2-Formyl-N1-(5-phospho-D-ribosyl)glycinamide + L-glutamine + H2O -> ADP + 2-(Formamido)-N1-(5-phospho-D-ribosyl)acetamidine + L-glutamate + H+ + phosphate in the cytosol. Phosphoribosylformylglycinamidine Synthase (EC 6.3.5.3), encoded by 1181727.3.2541_5_6.peg or 1181727.3.2541_5_6.peg. MetaNetX MNXR103165.
- ATP + 2-(Formamido)-N1-(5-phospho-D-ribosyl)acetamidine -> ADP + 5-amino-1-(5-phospho-D-ribosyl)imidazole + 2 H+ + phosphate in the cytosol. phosphoribosylaminoimidazole synthase (EC 6.3.3.1), encoded by 1181727.3.2472_8.peg. MetaNetX MNXR103157.
- 5-amino-1-(5-phospho-D-ribosyl)imidazole + ATP + Bicarbonate -> 5-amino-1-(5-phospho-D-ribosyl)imidazole-4-carboxylate + ADP + H+ + phosphate in the cytosol. Phosphoribosylaminoimidazole carboxylase (EC 4.1.1.21), encoded by 1181727.3.5215_9.peg. MetaNetX MNXR79878.
- 5-amino-1-(5-phospho-D-ribosyl)imidazole-4-carboxylate + L-aspartate + ATP -> (S)-2-[5-Amino-1-(5-phospho-D-ribosyl)imidazole-4-carboxamido]succinate + ADP + H+ + phosphate in the cytosol. phosphoribosylaminoimidazolesuccinocarboxamide synthase (EC 6.3.2.6), encoded by 1181727.3.2449_10.peg. MetaNetX MNXR103158.
- ATP + Formate + N1-(5-Phospho-D-ribosyl)glycinamide -> ADP + N2-Formyl-N1-(5-phospho-D-ribosyl)glycinamide + H+ + phosphate in the cytosol. GAR transformylase-T (EC 2.1.2.-), encoded by WP_000173461.1 or A139_RS16910. MetaNetX MNXR2552.
- ATP + Inosine -> ADP + H+ + IMP in the cytosol. Insosine Kinase (EC 2.7.1.73), encoded by A139_RS00505. Rhea 21143; KEGG R01131; MetaNetX MNXR100845.

Subsystem: Purine synthesis